lane122s000607_bin.2.p (franciscozorrilla/soil_auxo): Valine, leucine and isoleucine degradation
Organism: an organism or community that the file does not name
8 reactions and 6 genes.
The model file names no subsystems; reactions are grouped by the subsystem or pathway that their identifiers have in BiGG, VMH, KEGG or MetaCyc, so a group may be only a fragment of its pathway.

1. 2 Methylprop 2 enoyl CoA  2 Methylbut 2 enoyl CoA (ECOAH9ir), EC 4.2.1.17
   Trans-2-Methylbut-2-enoyl-CoA + H2O → (S)-3-Hydroxy-2-methylbutyryl-CoA  (cytosol)
   Genes: NODE_143_length_2901_cov_1_209986_1
   Rhea 31119, 31120; KEGG R04204; MetaNetX MNXR97894

2. 3 hydroxyacyl CoA dehydrogenase  2 Methylacetoacetyl CoA (HACD9), EC 1.1.1.178, 1.1.1.35
   (S)-3-Hydroxy-2-methylbutyryl-CoA + Nicotinamide adenine dinucleotide ⇌ 2-Methyl-3-acetoacetyl-CoA + H+ + Nicotinamide adenine dinucleotide - reduced  (cytosol)
   Rhea 13281, 13282; KEGG R04203; MetaNetX MNXR100550

3. 2-Methylacetyl-CoA thiolase (MACCOAT), EC 2.3.1.16, 2.3.1.9
   2-Methyl-3-acetoacetyl-CoA + Coenzyme A → Acetyl-CoA + Propanoyl-CoA  (cytosol)
   Genes: NODE_426_length_1782_cov_1_286217_1
   Rhea 30719, 30720; KEGG R00927; MetaNetX MNXR95195

4. Methylcrotonoyl-CoA carboxylase (MCCC), EC 6.4.1.4
   3-Methylbut-2-enoyl-CoA + ATP + Bicarbonate → 3-Methylglutaconyl-CoA + ADP + H+ + Phosphate  (cytosol)
   KEGG R04138; MetaNetX MNXR101411

5. Methylglutaconyl-CoA hydratase (MGCH), EC 4.2.1.18
   3-Methylglutaconyl-CoA + H2O ⇌ Hydroxymethylglutaryl CoA  (cytosol)
   MetaNetX MNXR101513

6. 2-oxoisovalerate dehydrogenase (acylating; 4-methyl-2-oxopentaoate) (OIVD1r), EC 1.2.1.25
   4-Methyl-2-oxopentanoate + Coenzyme A + Nicotinamide adenine dinucleotide ⇌ CO2 + Isovaleryl-CoA + Nicotinamide adenine dinucleotide - reduced  (cytosol)
   Genes: NODE_199_length_2524_cov_2_012260_1 or (NODE_355_length_1968_cov_1_261237_2 and NODE_474_length_1664_cov_2_431632_2 and NODE_474_length_1664_cov_2_431632_3)
   Rhea 25177, 25178; KEGG R01651; MetaNetX MNXR102172

7. 2-oxoisovalerate dehydrogenase (acylating; 3-methyl-2-oxobutanoate) (OIVD2), EC 1.2.1.25
   3-Methyl-2-oxobutanoate + Coenzyme A + Nicotinamide adenine dinucleotide → CO2 + Isobutyryl-CoA + Nicotinamide adenine dinucleotide - reduced  (cytosol)
   Genes: NODE_199_length_2524_cov_2_012260_1 or (NODE_355_length_1968_cov_1_261237_2 and NODE_474_length_1664_cov_2_431632_2 and NODE_474_length_1664_cov_2_431632_3)
   Rhea 13997, 13998; KEGG R01210; MetaNetX MNXR102173

8. 2-oxoisovalerate dehydrogenase (acylating; 3-methyl-2-oxopentanoate) (OIVD3), EC 1.2.1.25
   (S)-3-Methyl-2-oxopentanoate + Coenzyme A + Nicotinamide adenine dinucleotide → 2-Methylbutanoyl-CoA + CO2 + Nicotinamide adenine dinucleotide - reduced  (cytosol)
   Genes: NODE_199_length_2524_cov_2_012260_1 or (NODE_355_length_1968_cov_1_261237_2 and NODE_474_length_1664_cov_2_431632_2 and NODE_474_length_1664_cov_2_431632_3)
   Rhea 30907, 30908; MetaNetX MNXR102174

Genes: NODE_143_length_2901_cov_1_209986_1, NODE_426_length_1782_cov_1_286217_1, NODE_199_length_2524_cov_2_012260_1, NODE_355_length_1968_cov_1_261237_2, NODE_474_length_1664_cov_2_431632_2, NODE_474_length_1664_cov_2_431632_3